Valine, leucine and isoleucine degradation in Bacteroides sp. CAG:1076 (metagenomic species pangenome msp_0390)
Subsystem of Gut microbiome atlas model msp_0390, a genome-scale metabolic model of Bacteroides sp. CAG:1076 (metagenomic species pangenome msp_0390). It holds 7 reactions.
The model file names no subsystems; reactions are grouped by the subsystem or pathway that their identifiers have in BiGG, VMH, KEGG or MetaCyc, so a group may be only a fragment of its pathway.

1. (R)-2-Methyl-3-oxopropanoyl-CoA CoA-carbonylmutase (rxn00602), EC 5.4.99.2
   L-methylmalonyl-CoA ⇌ Succinyl-CoA  (cytosol)

2. L-Leucine:2-oxoglutarate aminotransferase (rxn00806), EC 2.6.1.42, 2.6.1.6, 2.6.1.67
   2-Oxoglutarate + L-Leucine ⇌ L-Glutamate + 4MOP  (cytosol)

3. L-Valine:2-oxoglutarate aminotransferase (rxn00903), EC 2.6.1.42, 2.6.1.6
   2-Oxoglutarate + L-Valine ⇌ L-Glutamate + 3-Methyl-2-oxobutanoate  (cytosol)

4. L-Isoleucine:2-oxoglutarate aminotransferase (rxn01575), EC 2.6.1.42
   2-Oxoglutarate + L-Isoleucine ⇌ L-Glutamate + 3MOP  (cytosol)

5. Propanoyl-CoA:carbon-dioxide ligase (ADP-forming) (rxn01355), EC 6.4.1.3
   ATP + Propionyl-CoA + H2CO3 → ADP + Phosphate + H+ + D-methylmalonyl-CoA  (cytosol)

6. (R)-2-Methyl-3-oxopropanoyl-CoA 2-epimerase (rxn01996), EC 5.1.99.1
   L-methylmalonyl-CoA ⇌ D-methylmalonyl-CoA  (cytosol)

7. 3-Methylbutanoyl-CoA:(acceptor) 2,3-oxidoreductase (rxn02866), EC 1.3.99.3, 1.3.99.10
   FADH2 + Dimethylacryloyl-CoA → FAD + Isovaleryl-CoA  (cytosol)